Pathway: 2-Oxocarboxylic acid metabolism - Clostridium autoethanogenum
KEGG pathway cah01210
Organism: Clostridium autoethanogenum (Prokaryotes > Bacteria > Clostridia > Clostridium)
Derived from the reference map by orthology, which does not show that the pathway is active here.
Class: Pathway map

Valine/isoleucine biosynthesis, pyruvate => valine / 2-oxobutanoate => isoleucine (module M00019, complete in this genome):
Step 1: Pyruvate => (S)-2-Acetolactate. (S)-2-Acetolactate + CO2 <=> 2 Pyruvate (R00226, EC 2.2.1.6). Catalysed by acetolactate synthase I/II/III large subunit: ilvB (CAETHG_0124), ilvB (CAETHG_0406), CAETHG_1740; acetolactate synthase I/III small subunit: ilvN (CAETHG_0125).
Step 2: (S)-2-Acetolactate <=> 3-Hydroxy-3-methyl-2-oxobutanoic acid (R05071, EC 1.1.1.86). Catalysed by ketol-acid reductoisomerase: ilvC (CAETHG_0122), ilvC (CAETHG_3633).
Step 3: 3-Hydroxy-3-methyl-2-oxobutanoic acid => (R)-2,3-Dihydroxy-3-methylbutanoate. (R)-2,3-Dihydroxy-3-methylbutanoate + NADP+ <=> 3-Hydroxy-3-methyl-2-oxobutanoic acid + NADPH + H+ (R04440, EC 1.1.1.86). Catalysed by ketol-acid reductoisomerase: ilvC.
- Alternative to steps 2-3: (S)-2-Acetolactate => (R)-2,3-Dihydroxy-3-methylbutanoate. (R)-2,3-Dihydroxy-3-methylbutanoate + NADP+ <=> (S)-2-Acetolactate + NADPH + H+ (R04439, EC 1.1.1.86). Catalysed by ketol-acid reductoisomerase: ilvC.
Step 4: (R)-2,3-Dihydroxy-3-methylbutanoate => 3-Methyl-2-oxobutanoic acid. (R)-2,3-Dihydroxy-3-methylbutanoate <=> 3-Methyl-2-oxobutanoic acid + H2O (R04441, EC 4.2.1.9). Catalysed by dihydroxy-acid dehydratase: ilvD (CAETHG_0123).
Step 5: 3-Methyl-2-oxobutanoic acid <=> L-Valine. L-Valine + 2-Oxoglutarate <=> 3-Methyl-2-oxobutanoic acid + L-Glutamate (R01214, EC 2.6.1.42). Catalysed by branched-chain amino acid aminotransferase: CAETHG_2968, CAETHG_3032.
Step 6: New starting compound: 2-Oxobutanoate => (S)-2-Aceto-2-hydroxybutanoate. Pyruvate + 2-Oxobutanoate <=> (S)-2-Aceto-2-hydroxybutanoate + CO2 (R08648, EC 2.2.1.6). Catalysed by acetolactate synthase I/II/III large subunit: ilvB, CAETHG_1740; acetolactate synthase I/III small subunit: ilvN.
Step 7: (S)-2-Aceto-2-hydroxybutanoate <=> (R)-3-Hydroxy-3-methyl-2-oxopentanoate (R05069, EC 1.1.1.86). Catalysed by ketol-acid reductoisomerase: ilvC.
Step 8: (R)-3-Hydroxy-3-methyl-2-oxopentanoate => (R)-2,3-Dihydroxy-3-methylpentanoate. (R)-2,3-Dihydroxy-3-methylpentanoate + NADP+ <=> (R)-3-Hydroxy-3-methyl-2-oxopentanoate + NADPH + H+ (R05068, EC 1.1.1.86). Catalysed by ketol-acid reductoisomerase: ilvC.
Step 9: (R)-2,3-Dihydroxy-3-methylpentanoate => (S)-3-Methyl-2-oxopentanoic acid. (R)-2,3-Dihydroxy-3-methylpentanoate <=> (S)-3-Methyl-2-oxopentanoic acid + H2O (R05070, EC 4.2.1.9). Catalysed by dihydroxy-acid dehydratase: ilvD.
Step 10: (S)-3-Methyl-2-oxopentanoic acid <=> L-Isoleucine. L-Isoleucine + 2-Oxoglutarate <=> (S)-3-Methyl-2-oxopentanoic acid + L-Glutamate (R02199, EC 2.6.1.42). Catalysed by branched-chain amino acid aminotransferase: CAETHG_2968, CAETHG_3032.

Ornithine biosynthesis, glutamate => ornithine (module M00028, complete in this genome):
Step 1: L-Glutamate => N-Acetyl-L-glutamate. Acetyl-CoA + L-Glutamate <=> CoA + N-Acetyl-L-glutamate (R00259, EC 2.3.1.1). Catalysed by glutamate N-acetyltransferase / amino-acid N-acetyltransferase: argJ (CAETHG_0240).
Step 2: N-Acetyl-L-glutamate => N-Acetyl-L-glutamate 5-phosphate. ATP + N-Acetyl-L-glutamate <=> ADP + N-Acetyl-L-glutamate 5-phosphate (R02649, EC 2.7.2.8). Catalysed by acetylglutamate kinase: argB (CAETHG_0239).
Step 3: N-Acetyl-L-glutamate 5-phosphate => N-Acetyl-L-glutamate 5-semialdehyde. N-Acetyl-L-glutamate 5-semialdehyde + Orthophosphate + NADP+ <=> N-Acetyl-L-glutamate 5-phosphate + NADPH + H+ (R03443, EC 1.2.1.38). Catalysed by N-acetyl-gamma-glutamyl-phosphate reductase: argC (CAETHG_0241).
Step 4: N-Acetyl-L-glutamate 5-semialdehyde => N-Acetylornithine. N-Acetylornithine + 2-Oxoglutarate <=> N-Acetyl-L-glutamate 5-semialdehyde + L-Glutamate (R02283, EC 2.6.1.11). Catalysed by acetylornithine/N-succinyldiaminopimelate aminotransferase: CAETHG_0238.
Step 5: N-Acetylornithine => L-Ornithine. N-Acetylornithine + L-Glutamate <=> L-Ornithine + N-Acetyl-L-glutamate (R02282, EC 2.3.1.35). Catalysed by glutamate N-acetyltransferase / amino-acid N-acetyltransferase: argJ.

Citrate cycle, first carbon oxidation, oxaloacetate => 2-oxoglutarate (module M00010, complete in this genome):
Step 1: Oxaloacetate + Acetyl-CoA => Citrate. Citrate + CoA <=> Acetyl-CoA + H2O + Oxaloacetate (R00351, EC 2.3.3.3). Catalysed by citrate (Re)-synthase: CAETHG_2751.
Step 2: Citrate => Isocitrate. Citrate <=> cis-Aconitate + H2O (R01325, EC 4.2.1.3). Catalysed by aconitate hydratase: CAETHG_0478, CAETHG_1051, CAETHG_2752. Then: Isocitrate <=> cis-Aconitate + H2O (R01900, EC 4.2.1.3). Catalysed by aconitate hydratase: CAETHG_0478, CAETHG_1051, CAETHG_2752. Alternatively: Citrate <=> Isocitrate (R01324, EC 4.2.1.3). Catalysed by aconitate hydratase: CAETHG_0478, CAETHG_1051, CAETHG_2752.
Step 3: Isocitrate => 2-Oxoglutarate. Isocitrate + NAD+ <=> 2-Oxoglutarate + CO2 + NADH + H+ (R00709, EC 1.1.1.41). Catalysed by isocitrate dehydrogenase (NAD+): CAETHG_2753.

Leucine biosynthesis, 2-oxoisovalerate => 2-oxoisocaproate (module M00432, complete in this genome):
Step 1: 3-Methyl-2-oxobutanoic acid + Acetyl-CoA => alpha-Isopropylmalate. alpha-Isopropylmalate + CoA <=> Acetyl-CoA + 3-Methyl-2-oxobutanoic acid + H2O (R01213, EC 2.3.3.13). Catalysed by 2-isopropylmalate synthase: CAETHG_2999.
Step 2: alpha-Isopropylmalate => (2R,3S)-3-Isopropylmalate. alpha-Isopropylmalate <=> 2-Isopropylmaleate + H2O (R03968, EC 4.2.1.33). Catalysed by 3-isopropylmalate/(R)-2-methylmalate dehydratase large subunit: leuC (CAETHG_3000); 3-isopropylmalate/(R)-2-methylmalate dehydratase small subunit: leuD (CAETHG_3001). Then: (2R,3S)-3-Isopropylmalate <=> 2-Isopropylmaleate + H2O (R04001, EC 4.2.1.33). Catalysed by 3-isopropylmalate/(R)-2-methylmalate dehydratase large subunit: leuC; 3-isopropylmalate/(R)-2-methylmalate dehydratase small subunit: leuD.
Step 3: (2R,3S)-3-Isopropylmalate => 4-Methyl-2-oxopentanoate. (2R,3S)-3-Isopropylmalate + NAD+ <=> (2S)-2-Isopropyl-3-oxosuccinate + NADH + H+ (R04426, EC 1.1.1.85). Catalysed by 3-isopropylmalate dehydrogenase: leuB (CAETHG_1795), leuB (CAETHG_3002). Then: 4-Methyl-2-oxopentanoate + CO2 <=> (2S)-2-Isopropyl-3-oxosuccinate (R01652). Non-enzymatic.

Pyruvate oxidation, pyruvate => acetyl-CoA (module M00307, complete in this genome):
Step 1: Pyruvate + Thiamin diphosphate => 2-(alpha-Hydroxyethyl)thiamine diphosphate. Pyruvate + Thiamin diphosphate <=> 2-(alpha-Hydroxyethyl)thiamine diphosphate + CO2 (R00014, EC 2.2.1.6). Catalysed by acetolactate synthase I/II/III large subunit: ilvB, CAETHG_1740; acetolactate synthase I/III small subunit: ilvN.
Step 2: 2-(alpha-Hydroxyethyl)thiamine diphosphate + Enzyme N6-(lipoyl)lysine => [Dihydrolipoyllysine-residue acetyltransferase] S-acetyldihydrolipoyllysine + Thiamin diphosphate. Reaction R03270. No gene is listed for this step.
Step 3: [Dihydrolipoyllysine-residue acetyltransferase] S-acetyldihydrolipoyllysine => Acetyl-CoA + Enzyme N6-(dihydrolipoyl)lysine. Reaction R02569. No gene is listed for this step.
- Alternative to steps 1-3: Pyruvate => Acetyl-CoA. Pyruvate + CoA + NAD+ <=> Acetyl-CoA + CO2 + NADH + H+ (R00209, EC 1.2.1.104). Catalysed by dihydrolipoyl dehydrogenase: lpdA (CAETHG_1613). Alternatively: 2 Reduced ferredoxin + Acetyl-CoA + CO2 + 2 H+ <=> 2 Oxidized ferredoxin + Pyruvate + CoA (R01196, EC 1.2.7.1). Catalysed by pyruvate-ferredoxin/flavodoxin oxidoreductase: nifJ (CAETHG_0928), nifJ (CAETHG_3029). Alternatively: Pyruvate + CoA + Oxidized flavodoxin <=> Acetyl-CoA + CO2 + Reduced flavodoxin (R10866, EC 1.2.8.1). Catalysed by pyruvate-ferredoxin/flavodoxin oxidoreductase: nifJ.
Step 4: Enzyme N6-(dihydrolipoyl)lysine => Enzyme N6-(lipoyl)lysine. Enzyme N6-(dihydrolipoyl)lysine + NAD+ <=> Enzyme N6-(lipoyl)lysine + NADH + H+ (R07618, EC 1.8.1.4). Catalysed by dihydrolipoyl dehydrogenase: lpdA.

Isoleucine biosynthesis, pyruvate => 2-oxobutanoate (module M00535, partly present):
Step 1: Pyruvate => (R)-2-Methylmalate. Reaction R07399. No gene is listed for this step.
Step 2: (R)-2-Methylmalate => 2-Methylmaleate. (R)-2-Methylmalate <=> 2-Methylmaleate + H2O (R03896, EC 4.2.1.35). Catalysed by 3-isopropylmalate/(R)-2-methylmalate dehydratase large subunit: leuC; 3-isopropylmalate/(R)-2-methylmalate dehydratase small subunit: leuD.
Step 3: 2-Methylmaleate => D-erythro-3-Methylmalate. 2-Methylmaleate + H2O <=> D-erythro-3-Methylmalate (R03898, EC 4.2.1.35). Catalysed by 3-isopropylmalate/(R)-2-methylmalate dehydratase large subunit: leuC; 3-isopropylmalate/(R)-2-methylmalate dehydratase small subunit: leuD.
Step 4: D-erythro-3-Methylmalate => 2-Oxobutanoate. 2-Oxobutanoate + CO2 + NADH + H+ <=> D-erythro-3-Methylmalate + NAD+ (R00994, EC 1.1.1.85). Catalysed by 3-isopropylmalate dehydrogenase: leuB.

Further reactions:
- L-Aspartate => 4-Phospho-L-aspartate. ATP + L-Aspartate <=> ADP + 4-Phospho-L-aspartate (R00480, EC 2.7.2.4). Catalysed by aspartate kinase: CAETHG_1187.
- 4-Phospho-L-aspartate => L-Aspartate 4-semialdehyde. L-Aspartate 4-semialdehyde + Orthophosphate + NADP+ <=> 4-Phospho-L-aspartate + NADPH + H+ (R02291, EC 1.2.1.11). Catalysed by aspartate-semialdehyde dehydrogenase: CAETHG_1353.
- Links 2-Oxoglutarate + L-Phenylalanine and L-Glutamate + Phenylpyruvate. L-Phenylalanine + 2-Oxoglutarate <=> Phenylpyruvate + L-Glutamate (R00694, EC 2.6.1.1). Catalysed by aspartate aminotransferase: CAETHG_0215, CAETHG_3417; aspartate aminotransferase: CAETHG_2537.
- Links 2-Oxoglutarate + L-Tyrosine and L-Glutamate + 3-(4-Hydroxyphenyl)pyruvate. L-Tyrosine + 2-Oxoglutarate <=> 3-(4-Hydroxyphenyl)pyruvate + L-Glutamate (R00734, EC 2.6.1.1). Catalysed by aspartate aminotransferase: CAETHG_0215, CAETHG_3417; aspartate aminotransferase: CAETHG_2537.
- 2-Oxoglutarate => Succinyl-CoA. 2-Oxoglutarate + CoA + NAD+ <=> Succinyl-CoA + CO2 + NADH + H+ (R08549, EC 1.2.1.105). Catalysed by dihydrolipoyl dehydrogenase: lpdA.
- 2-Oxoadipate => Glutaryl-CoA. 2-Oxoadipate + CoA + NAD+ <=> Glutaryl-CoA + CO2 + NADH + H+ (R01933, EC 1.2.1.-). Catalysed by dihydrolipoyl dehydrogenase: lpdA.
- 2-Oxoadipate <=> L-2-Aminoadipate. L-2-Aminoadipate + 2-Oxoglutarate <=> 2-Oxoadipate + L-Glutamate (R01939, EC 2.6.1.39). Catalysed by 2-aminoadipate transaminase: CAETHG_0213, CAETHG_0937.
- (S)-2-Acetolactate => (R)-Acetoin. (S)-2-Acetolactate <=> (R)-Acetoin + CO2 (R02948, EC 4.1.1.5). Catalysed by acetolactate decarboxylase: budA (CAETHG_2932).
- 3-Methyl-2-oxobutanoic acid => 2-Methylpropanoyl-CoA. 3-Methyl-2-oxobutanoic acid + CoA + NAD+ <=> 2-Methylpropanoyl-CoA + CO2 + NADH + H+ (R01210, EC 1.2.1.25). Catalysed by dihydrolipoyl dehydrogenase: lpdA.
- 2-Oxobutanoate <=> (S)-2-Aminobutanoate. (S)-2-Aminobutanoate + 2-Oxoglutarate <=> 2-Oxobutanoate + L-Glutamate (R10991, EC 2.6.1.42). Catalysed by branched-chain amino acid aminotransferase: CAETHG_2968, CAETHG_3032.
- (S)-3-Methyl-2-oxopentanoic acid => (S)-2-Methylbutanoyl-CoA. (S)-3-Methyl-2-oxopentanoic acid + CoA + NAD+ <=> (S)-2-Methylbutanoyl-CoA + CO2 + NADH + H+ (R03171, EC 1.2.1.25). Catalysed by dihydrolipoyl dehydrogenase: lpdA.
- Oxaloacetate <=> L-Aspartate. L-Aspartate + 2-Oxoglutarate <=> Oxaloacetate + L-Glutamate (R00355, EC 2.6.1.1). Catalysed by aspartate aminotransferase: CAETHG_0215, CAETHG_3417; aspartate aminotransferase: CAETHG_2537.
- alpha-Isopropylmalate => (2R,3S)-3-Isopropylmalate. (2R,3S)-3-Isopropylmalate <=> alpha-Isopropylmalate (R10170, EC 4.2.1.33). Catalysed by 3-isopropylmalate/(R)-2-methylmalate dehydratase large subunit: leuC; 3-isopropylmalate/(R)-2-methylmalate dehydratase small subunit: leuD.
- (2R,3S)-3-Isopropylmalate => 4-Methyl-2-oxopentanoate. (2R,3S)-3-Isopropylmalate + NAD+ <=> 4-Methyl-2-oxopentanoate + CO2 + NADH + H+ (R10052, EC 1.1.1.85). Catalysed by 3-isopropylmalate dehydrogenase: leuB.
- 4-Methyl-2-oxopentanoate <=> L-Leucine. L-Leucine + 2-Oxoglutarate <=> 4-Methyl-2-oxopentanoate + L-Glutamate (R01090, EC 2.6.1.42). Catalysed by branched-chain amino acid aminotransferase: CAETHG_2968, CAETHG_3032.
- 4-Methyl-2-oxopentanoate => 3-Methylbutanoyl-CoA. 4-Methyl-2-oxopentanoate + CoA + NAD+ <=> 3-Methylbutanoyl-CoA + CO2 + NADH + H+ (R01651, EC 1.2.1.25). Catalysed by dihydrolipoyl dehydrogenase: lpdA.
- L-Alanine <=> Pyruvate. L-Alanine + Glyoxylate <=> Pyruvate + Glycine (R00369, EC 2.6.1.-). Catalysed by 2-aminoadipate transaminase: CAETHG_0213, CAETHG_0937.
- 2-(2'-Methylthio)ethylmalic acid <=> 3-(2'-Methylthio)ethylmalic acid (R08620, EC 4.2.1.170). Catalysed by 3-isopropylmalate/(R)-2-methylmalate dehydratase large subunit: leuC.
- Links 2-Oxo-5-methylthiopentanoic acid and Homomethionine. 2-Oxo-5-methylthiopentanoic acid + L-Amino acid <=> Homomethionine + 2-Oxo acid (R08622, EC 2.6.1.-). Catalysed by branched-chain amino acid aminotransferase: CAETHG_2968, CAETHG_3032.
- 2-(3'-Methylthio)propylmalic acid <=> 3-(3'-Methylthio)propylmalic acid (R08624, EC 4.2.1.170). Catalysed by 3-isopropylmalate/(R)-2-methylmalate dehydratase large subunit: leuC.
- Links 2-Oxo-6-methylthiohexanoic acid and Dihomomethionine. 2-Oxo-6-methylthiohexanoic acid + L-Amino acid <=> Dihomomethionine + 2-Oxo acid (R08626, EC 2.6.1.-). Catalysed by branched-chain amino acid aminotransferase: CAETHG_2968, CAETHG_3032.
- 2-(4'-Methylthio)butylmalic acid <=> 3-(4'-Methylthio)butylmalic acid (R08628, EC 4.2.1.170). Catalysed by 3-isopropylmalate/(R)-2-methylmalate dehydratase large subunit: leuC.
- 2-(5'-Methylthio)pentylmalic acid <=> 3-(5'-Methylthio)pentylmalic acid (R08634, EC 4.2.1.170). Catalysed by 3-isopropylmalate/(R)-2-methylmalate dehydratase large subunit: leuC.
- 2-(6'-Methylthio)hexylmalic acid <=> 3-(6'-Methylthio)hexylmalic acid (R08641, EC 4.2.1.170). Catalysed by 3-isopropylmalate/(R)-2-methylmalate dehydratase large subunit: leuC.
- 2-(7'-Methylthio)heptylmalic acid <=> 3-(7'-Methylthio)heptylmalic acid (R08645, EC 4.2.1.170). Catalysed by 3-isopropylmalate/(R)-2-methylmalate dehydratase large subunit: leuC.

Modules complete in this genome:
- Valine/isoleucine biosynthesis, pyruvate => valine / 2-oxobutanoate => isoleucine (M00019)
- Ornithine biosynthesis, glutamate => ornithine (M00028)
- Citrate cycle, first carbon oxidation, oxaloacetate => 2-oxoglutarate (M00010)
- Leucine biosynthesis, 2-oxoisovalerate => 2-oxoisocaproate (M00432)
- Pyruvate oxidation, pyruvate => acetyl-CoA (M00307)
